One subsystem of Generated by homology with MetaCyc database (JunGeng/Microbiota-D3), a genome-scale metabolic model of Dorea formicigenerans ATCC 27755: 3 reactions and 2 genes.

reaction | equation | compartment | EC | gene rule | PMID
uroporphyrinogen-III C-methyltransferase;uroporphyrin-III (C2)-methyltransferase;S-adenosyl-L-methionine:uroporphyrinogen-III C-methyltransferase;uroporphyrinogen-III (C2)-methyltransferase | S-Adenosyl-L-methionine + uroporphyrinogen-III => S-adenosyl-L-homocysteine + precorrin-1 + H+ | system | - | WP_005335370.1 or WP_005335374.1 | -
uroporphyrinogen-III (C7)-methyltransferase;uroporphyrin-III (C7)-methyltransferase;precorrin-1 C-methyltransferase;S-adenosyl-L-methionine:precorrin-1 C-methyltransferase | precorrin-1 + S-Adenosyl-L-methionine => S-adenosyl-L-homocysteine + precorrin-2 | system | - | WP_005335370.1 or WP_005335374.1 | -
precorrin-2 dehydrogenase | precorrin-2 + NAD+ => NADH + 2 H+ + sirohydrochlorin | system | 1.3.1.76 | WP_005335370.1 or WP_005335374.1 | -

Subsystem: factor 430 biosynthesis